# Cardiolipin Biosynthesis CL(a-13:0/i-24:0/i-15:0/a-15:0) (SMP0048963, PW049871)

Organism: Homo sapiens
Category: Disease

## Reactions and transport
1. NADH + Dihydroxyacetone phosphate + Hydrogen Ion => NAD + Glycerol 3-phosphate; enzyme: Glycerol-3-phosphate dehydrogenase [NAD(+)], cytoplasmic (GPD1)
2. Anteisotridecanoyl-CoA + Glycerol 3-phosphate => Coenzyme A + LPA(a-13:0/0:0); enzyme: Glycerol-3-phosphate acyltransferase 1, mitochondrial (GPAM)
3. Isotetracosanoyl-CoA + LPA(a-13:0/0:0) => Coenzyme A + PA(a-13:0/i-24:0); enzyme: 1-acyl-sn-glycerol-3-phosphate acyltransferase epsilon (AGPAT5)
4. PA(a-13:0/i-24:0) + Cytidine triphosphate => CDP-DG(a-13:0/i-24:0) + Pyrophosphate; enzyme: Phosphatidate cytidylyltransferase 2 (CDS2); EC 2.7.7.41
5. CDP-DG(a-13:0/i-24:0) + Glycerol 3-phosphate => Cytidine monophosphate + PGP(a-13:0/i-24:0); enzyme: CDP-diacylglycerol--glycerol-3-phosphate 3-phosphatidyltransferase, mitochondrial (PGS1); EC 2.7.8.5
6. Water + PGP(a-13:0/i-24:0) => PG(a-13:0/i-24:0) + Phosphate; enzyme: Phosphatidylglycerophosphatase and protein-tyrosine phosphatase 1 (PTPMT1)
7. CDP-DG(i-15:0/a-15:0) + PG(a-13:0/i-24:0) => Cytidine monophosphate + CL(a-13:0/i-24:0/i-15:0/a-15:0); enzyme: Cardiolipin synthase (CRLS1)

## Linked pathways
Glycolysis via Dihydroxyacetone phosphate

## Proteins
Phosphatidate cytidylyltransferase 2 (CDS2, O95674); Cardiolipin synthase (CRLS1, Q9UJA2); CDP-diacylglycerol--glycerol-3-phosphate 3-phosphatidyltransferase, mitochondrial (PGS1, Q32NB8); Glycerol-3-phosphate acyltransferase 1, mitochondrial (GPAM, Q9HCL2); Glycerol-3-phosphate dehydrogenase [NAD(+)], cytoplasmic (GPD1, P21695); Phosphatidylglycerophosphatase and protein-tyrosine phosphatase 1 (PTPMT1, Q8WUK0); 1-acyl-sn-glycerol-3-phosphate acyltransferase epsilon (AGPAT5, Q9NUQ2)

## Metabolites
Anteisotridecanoyl-CoA; CDP-DG(a-13:0/i-24:0); CDP-DG(i-15:0/a-15:0); CL(a-13:0/i-24:0/i-15:0/a-15:0); Coenzyme A; Cytidine monophosphate; Cytidine triphosphate; Dihydroxyacetone phosphate; Glycerol 3-phosphate; Hydrogen Ion; Isotetracosanoyl-CoA; LPA(a-13:0/0:0); NAD; NADH; PA(a-13:0/i-24:0); PG(a-13:0/i-24:0); PGP(a-13:0/i-24:0); Phosphate; Pyrophosphate; Water

## Summary
Cardiolipin (CL) is an important component of the inner mitochondrial membrane where it constitutes about 20% of the total lipid composition. It is essential for the optimal function of numerous enzymes that are involved in mitochondrial energy metabolism. (Wikipedia) Cardiolipin biosynthesis occurs mainly in the mitochondria, but there also exists an alternative synthesis route for CDP-diacylglycerol that takes place in the endoplasmic reticulum. This second route may supplement this pathway. All membrane-localized enzymes are coloured dark green in the image. First, dihydroxyacetone phosphate (or glycerone phosphate) from glycolysis is used by the cytosolic enzyme glycerol-3-phosphate dehydrogenase [NAD(+)] to synthesize sn-glycerol 3-phosphate. Second, the mitochondrial outer membrane enzyme glycerol-3-phosphate acyltransferase esterifies an acyl-group to the sn-1 position of sn-glycerol 3-phosphate to form 1-acyl-sn-glycerol 3-phosphate (lysophosphatidic acid or LPA). Third, the enzyme 1-acyl-sn-glycerol-3-phosphate acyltransferase converts LPA into phosphatidic acid (PA or 1,2-diacyl-sn-glycerol 3-phosphate) by esterifying an acyl-group to the sn-2 position of the glycerol backbone. PA is then transferred to the inner mitochondrial membrane to continue cardiolipin synthesis. Fourth, magnesium-dependent phosphatidate cytidylyltransferase catalyzes the conversion of PA into CDP-diacylglycerol. Fifth, CDP-diacylglycerol--glycerol-3-phosphate 3-phosphatidyltransferase synthesizes phosphatidylglycerophosphate (PGP). Sixth, phosphatidylglycerophosphatase and protein-tyrosine phosphatase dephosphorylates PGP to form phosphatidylglycerol (PG). Last, cardiolipin synthase catalyzes the synthesis of cardiolipin by transferring a phosphatidyl group from a second CDP-diacylglycerol to PG. It requires a divalent metal cation cofactor. Newly synthesized cardiolipins undergo remodeling, a process carried out by the enzyme tafazzin. A mutated tafazzin gene disrupts this post-synthetic remodeling and causes Barth syndrome (BTHS), an X-linked human disease (PMID: 16973164). BTHS patients seem to lack acyl specificity and consequently, many potential cardiolipin species can exist (PMID: 16226238).

## References
PMID 16678169, PMID 21173190, PMID 22409430, PMID 18238778, PMID 16460752, PMID 24549054, PMID 7772607, PMID 14702039, PMID 17974005